Inositol phosphate metabolism in Escherichia coli JB1 95
Subsystem of AGORA2 Escherichia coli JB1 95, a genome-scale metabolic model of Escherichia coli JB1 95, version 2.01. It holds 9 reactions and 9 genes.

1. 1-Phosphatidyl-1D-Myo-Inositol-3, 4-Bisphosphate 4-Phosphohydrolase (HMR_6549), EC 3.1.3.66
   Water + 1-phosphatidyl-1D-myo-inositol 3,4-bisphosphate(5-) => 1-phosphatidyl-1D-myo-inositol 3-phosphate(3-) + hydrogenphosphate  (cytosol)
   Genes: ECJB195_RS16200

2. Inositol-1, 4, 5-Trisphosphate 3-Kinase (MI145PK)
   ATP + 1D-myo-inositol 1,4,5-trisphosphate(6-) => ADP + proton + 1D-myo-inositol 1,3,4,5-tetrakisphosphate(8-)  (cytosol)
   Genes: ECJB195_RS15115 or WP_000570540.1

3. Myo-Inositol 1-Phosphatase (MI1PP), EC 3.1.3.25
   Water + 1D-myo-inositol 1-phosphate(2-) => myo-inositol + hydrogenphosphate  (cytosol)
   Genes: ECJB195_RS19010

4. Inositol-3, 4-Bisphosphate 4-Phosphatase (MI34PP), EC 3.1.3.66
   Water + 1D-myo-Inositol 3,4-bisphosphate => 1D-myo-inositol 3-phosphate(2-) + hydrogenphosphate  (cytosol)
   Genes: ECJB195_RS16200

5. Myo-Inositol 3-Phosphatase (MI3PP), EC 3.1.3.25
   Water + 1D-myo-inositol 3-phosphate(2-) => myo-inositol + hydrogenphosphate  (cytosol)
   Genes: ECJB195_RS19010

6. Myo-Inositol 4-Phosphatase (MI4PP), EC 3.1.3.25
   Water + 1D-myo-inositol 4-phosphate(2-) => myo-inositol + hydrogenphosphate  (cytosol)
   Genes: ECJB195_RS19010

7. myo-Inositol-hexakisphosphate 6-phosphohydrolase (MINOHPPH)
   Water + myo-inositol hexakisphosphate(12-) <=> myo-inositol 1,3,4,5,6-pentakisphosphate(10-) + hydrogenphosphate  (cytosol)
   Genes: WP_001132955.1 or ECJB195_RS04275

8. Phosphatidylinositol-3,4,5-trisphosphate 3-phosphohydrolase (PITPPH)
   Water + 1-phosphatidyl-1D-myo-inositol 3,4,5-trisphosphate(7-) <=> phosphatidylinositol 4,5-bisphosphate + hydrogenphosphate  (cytosol)
   Genes: WP_000949111.1

9. ATP:1-phosphatidyl-1D-myo-inositol-4-phosphate 5-phosphotransferase (PMIPPT)
   ATP + 1-phosphatidyl-1D-myo-inositol 4-phosphate(3-) <=> ADP + proton + phosphatidylinositol 4,5-bisphosphate  (cytosol)
   Genes: WP_000193393.1 or WP_000818618.1

Genes: ECJB195_RS16200, ECJB195_RS15115, WP_000570540.1, ECJB195_RS19010, WP_001132955.1, ECJB195_RS04275, WP_000949111.1, WP_000193393.1, WP_000818618.1